Sinorhizobium_meliloti_1021_SEED_model (Unsaif/metabolic_modelling_advancements): Glycolysis / Gluconeogenesis
Organism: Sinorhizobium meliloti 1021
19 reactions and 32 genes.
The model file names no subsystems; reactions are grouped by the subsystem or pathway that their identifiers have in BiGG, VMH, KEGG or MetaCyc, so a group may be only a fragment of its pathway.

reaction | equation | compartment | EC | gene rule | PMID
rxn00459_c0: 2-Phospho-D-glycerate hydro-lyase | 2 Phospho D glycerate <-> H2O + Phosphoenolpyruvate | cytosol | 4.2.1.11 | smc01028 | -
rxn00148_c0: ATP:pyruvate O2-phosphotransferase | ATP + Pyruvate <-> Phosphoenolpyruvate + ADP | cytosol | 2.7.1.40 | smc04005 | -
rxn00704_c0: alpha-D-Glucose 1-phosphate 1,6-phosphomutase | Glucose 1 phosphate <-> D glucose 6 phosphate | cytosol | 5.4.2.2 | smc03925 | -
rxn01977_c0: alpha-D-Glucose 6-phosphate ketol-isomerase | D glucose 6 phosphate <-> beta D Glucose 6 phosphate | cytosol | 5.1.3.15 | smc02163 | -
rxn02380_c0: beta-D-Glucose 6-phosphate ketol-isomerase | beta D Glucose 6 phosphate <-> D fructose 6 phosphate | cytosol | 5.3.1.9 | smc02163 | -
rxn01169_c0: ATP:D-glucose 6-phosphotransferase | ATP + beta-D-Glucose <-> beta D Glucose 6 phosphate + ADP | cytosol | 2.7.1.1 | smc02835 | -
rxn01171_c0: alpha-D-Glucose 1-epimerase | D Glucose <-> beta-D-Glucose | cytosol | 5.1.3.3 | smc03798 | -
rxn00543_c0: Ethanol:NAD+ oxidoreductase | Ethanol + NAD <-> H + NADH + Acetaldehyde | cytosol | 1.1.1.1 | smc00105 or smc00680 or smc01816 or smc03929 or sma1296 or smc04270 or sma0263 or smc01582 | -
rxn00506_c0: Acetaldehyde:NAD+ oxidoreductase | H2O + NAD + Acetaldehyde -> 2 H + NADH + Acetate | cytosol | 1.2.1.3 | sma0796 or sma0220 | -
rxn00175_c0: Acetate:CoA ligase (AMP-forming) | H + ATP + Acetate + CoA <-> AMP + PPi + Acetyl CoA | cytosol | 6.2.1.1 | smc04093 or smc04095 or smc00741 | -
rxn01871_c0: acetyl-CoA:enzyme N6-(dihydrolipoyl)lysine S-acetyltransferase | Dihydrolipoamide + Acetyl CoA <-> CoA + S Acetyldihydrolipoamide | cytosol | 2.3.1.12 | smc01032 | -
rxn02342_c0: 2-(alpha-Hydroxyethyl)thiamine diphosphate:lipoamide | Lipoamide + 2 Hydroxyethyl ThPP <-> S Acetyldihydrolipoamide + TPP | cytosol | 1.2.4.1 | smc01031 and smc01030 | -
rxn00011_c0: pyruvate:thiamin diphosphate acetaldehydetransferase | H + Pyruvate + TPP -> 2 Hydroxyethyl ThPP + CO2 | cytosol | 2.2.1.6 | (smc01431 and smc01430) or (smc01031 and smc01030) | -
rxn01106_c0: 2-Phospho-D-glycerate 2,3-phosphomutase | 2 Phospho D glycerate <-> 3 Phosphoglycerate | cytosol | 5.4.2.4 | smc02838 or smc00006 or sma0527 | -
rxn01100_c0: ATP:3-phospho-D-glycerate 1-phosphotransferase | H + ATP + 3 Phosphoglycerate <-> ADP + 1 3 Bisphospho D glycerate | cytosol | 2.7.2.3 | smc03981 | -
rxn00782_c0: D-Glyceraldehyde-3-phosphate:NADP+ oxidoreductase(phosphorylating) | 1 3 Bisphospho D glycerate + NADPH -> Glyceraldehyde3 phosphate + NADP + Phosphate | cytosol | 1.2.1.13 | smc03979 | -
rxn00781_c0: D-Glyceraldehyde-3-phosphate:NAD+ oxidoreductase(phosphorylating) | Glyceraldehyde3 phosphate + Phosphate + NAD <-> NADH + 1 3 Bisphospho D glycerate | cytosol | 1.2.1.13 | smc03979 | -
rxn00747_c0: D-Glyceraldehyde-3-phosphate ketol-isomerase | Glyceraldehyde3 phosphate <-> Glycerone phosphate | cytosol | 5.3.1.1 | smc01614 or smc01023 | -
rxn00247_c0: ATP:oxaloacetate carboxy-lyase (transphosphorylating) | H + ATP + Oxaloacetate -> CO2 + Phosphoenolpyruvate + ADP | cytosol | 4.1.1.49 | smc02562 | -

Genes: smc01028, smc03925, smc03798, sma0796, sma0220, smc02163, smc03979, smc01431, smc01430, smc01031, smc01030, smc04093, smc04095, smc00741, smc02835, smc00105, smc00680, smc01816, smc03929, sma1296, smc04270, sma0263, smc01582, smc01032, smc02838, smc00006, sma0527, smc04005, smc02562, smc03981, smc01614, smc01023